Wood-Ljungdahl Pathway in Blautia nov ERR2221269
Subsystem of AGORA2 Blautia nov ERR2221269, a genome-scale metabolic model of Blautia nov ERR2221269, version 2.01. It holds 6 reactions.

1. CODH/Acetyl-CoA synthase (Wood-Ljundahl), EC 2.3.1.169
   Carbon dioxide + Coenzyme A + Reduced ferredoxin + Methylcorrinoid iron sulfur protein => Acetyl-CoA + Corrinoid Iron sulfur protein + Oxidized ferredoxin + Water + proton  (cytosol)

2. Methyltetrahydrofolate:corrinoid/iron-sulfur protein methyltransferase (MeTr), EC 2.1.1.258
   5-Methyltetrahydrofolate + Corrinoid Iron sulfur protein <=> Methylcorrinoid iron sulfur protein + 5,6,7,8-Tetrahydrofolate  (cytosol)

3. Formate Dehydrogenase(Ferredoxin dependent)
   Carbon dioxide + Reduced ferredoxin <=> Oxidized ferredoxin + Formate + proton  (cytosol)

4. Ferredoxin NADPH linked hydrogenase
   Reduced ferredoxin + proton + Nicotinamide adenine dinucleotide phosphate - reduced <=> Oxidized ferredoxin + 2 Hydrogen + Nicotinamide adenine dinucleotide phosphate  (cytosol)

5. Ferredoxin NADH linked hydrogenase
   Reduced ferredoxin + proton + Nicotinamide adenine dinucleotide - reduced <=> Oxidized ferredoxin + 2 Hydrogen + Nicotinamide adenine dinucleotide  (cytosol)

6. 5,10-methylenetetrahydrofolate reductase (Ferredoxin) Electron bifurcating, EC 1.5.7.1
   Oxidized ferredoxin + 3 proton + 5,10-Methylenetetrahydrofolate + 2 Nicotinamide adenine dinucleotide - reduced <=> 5-Methyltetrahydrofolate + Reduced ferredoxin + 2 Nicotinamide adenine dinucleotide  (cytosol)